new_model_v3 (LewisLabUCSD/celegans_reconciliation): Phenylalanine metabolism
Organism: an organism or community that the file does not name
8 reactions and 14 genes.

1. L-Phenylalanine,tetrahydrobiopterin:oxygen oxidoreductase (4-hydroxylating)
   O2 + L-Phenylalanine + Tetrahydrobiopterin => H2O + L-Tyrosine + 6,7-Dihydrobiopterin  (cytosol)
   Genes: K08F8.4

2. L-Phenylalanine,tetrahydrobiopterin:oxygen oxidoreductase (4-hydroxylating) (First step)
   O2 + L-Phenylalanine + Tetrahydrobiopterin => L-Tyrosine + Tetrahydrobiopterin-4a-carbinolamine  (cytosol)
   Genes: K08F8.4

3. 4a-hydroxytetrahydrobiopterin hydro-lyase
   Tetrahydrobiopterin-4a-carbinolamine => H2O + 6,7-Dihydrobiopterin  (cytosol)
   Genes: T10B11.1

4. L-phenylalanine carboxy-lyase (phenylethylamine-forming)
   H+ + L-Phenylalanine => CO2 + Phenethylamine  (cytosol)
   Genes: C05D2.4 or C05D2.3 or ZK829.2 or K01C8.3

5. L-Phenylalanine:2-oxoglutarate aminotransferase
   2-Oxoglutarate + L-Phenylalanine <=> L-Glutamate + Phenylpyruvate  (cytosol)
   Genes: (T01C8.4 or T01C8.5 or C14E2.2) or F42D1.2

6. Phenylpyruvate:oxygen oxidoreductase (hydroxylating,decarboxylating)
   O2 + Phenylpyruvate => CO2 + 2-Hydroxyphenylacetate  (cytosol)
   Genes: C31H2.4 or T21C12.2

7. Phenylpyruvate keto-enol-isomerase
   Phenylpyruvate <=> enol-Phenylpyruvate  (cytosol)
   Genes: Y56A3A.3

8. L-phenylalanine:oxygen oxidoreductase (decarboxylating)
   O2 + L-Phenylalanine <=> H2O + CO2 + 2-Phenylacetamide  (cytosol)
   Genes: Y38C1AA.11